One subsystem of RA10 (SystemsBioinformatics/pub-data), a genome-scale metabolic model of Pseudomonas putida KT2440: 3 reactions and 4 genes.

reaction | equation | compartment | EC | gene rule | PMID
2,3-dihydroxy-isovalerate dehydratase;(R)-2,3-dihydroxy-3-methylbutanoate dehydratase | (2R)-2,3-dihydroxy-3-methylbutanoate -> 3-methyl-2-oxobutanoate + H2O | system | 4.2.1.9 | PP_5128 | -
alpha-acetolactate synthase;(S)-2-acetolactate synthase;pyruvate:pyruvate acetaldehydetransferase (decarboxylating) | H+ + 2 pyruvate -> (S)-2-acetolactate + CO2 | system | 2.2.1.6 | PP_4679 or PP_4680 | -
2,3-dihydroxy-isovalerate:NADP+ oxidoreductase (isomerizing);(R)-2,3-dihydroxy-3-methylbutanoate isomeroreductase | (2R)-2,3-dihydroxy-3-methylbutanoate + NADP+ <-> (S)-2-acetolactate + NADPH + H+ | system | 1.1.1.86 | PP_4678 | -

Subsystem: L-valine biosynthesis